Pathway: Base excision repair - Pseudomonas putida KT2440
KEGG pathway ppu03410
Organism: Pseudomonas putida KT2440 (Prokaryotes > Bacteria > other Gammaproteobacteria > Pseudomonas)
Projected from a reference pathway through KEGG orthologs, so not all of it need apply to this organism.
Class: Genetic Information Processing > Replication and repair

Genes
- nth (PP_1092): DNA glycosylase/apyrimidinic (AP) lyase specific for damaged pyrimidinic sites [K10773; EC 3.2.2.-, 4.2.99.18]
- ung (PP_1413): Uracil-DNA glycosylase [K03648; EC 3.2.2.27]
- mutY (PP_0286): adenine glycosylase [K03575; EC 3.2.2.31]
- PP_4812: putative 3-methyladenine DNA glycosylase [K03652; EC 3.2.2.21]
- mutM (PP_5125): Formamidopyrimidine-DNA glycosylase [K10563; EC 3.2.2.23, 4.2.99.18]
- PP_0705: DNA-3-methyladenine glycosylase [K01247; EC 3.2.2.21]
- tag (PP_0062): 3-methyl-adenine DNA glycosylase I [K01246; EC 3.2.2.20]
- PP_2707: putative Exodeoxyribonuclease III [K01142; EC 3.1.11.2]
- xthA (PP_2890): exodeoxyribonuclease III / apurinic/apyrimidinic endodeoxyribonuclease VI [K01142; EC 3.1.11.2]
- PP_5292: Catabolite repression control protein [K01142; EC 3.1.11.2]
- polA (PP_0123): DNA polymerase I, 5' -> 3' polymerase with 5' --> 3' and 3' --> 5' exonuclease activity [K02335; EC 2.7.7.7]
- recJ (PP_1477): ssDNA-specific exonuclease RecJ [K07462; EC 3.1.-.-]
- ligA (PP_4274): DNA ligase [K01972; EC 6.5.1.2]
- ligB (PP_4968): DNA ligase B [K01972; EC 6.5.1.2]
